A KEGG organism pathway
Organism: Mycobacterium tuberculosis KZN 4207 (Prokaryotes > Bacteria > Actinomycetota > Mycobacterium)
Genes are placed on KEGG's reference pathway by orthology. The organism may not use every step.

[Reactions]
- Acrylamide => Acrylic acid. Acrylic acid + Ammonia <=> Acrylamide + H2O (R05551, EC 3.5.1.4). Catalysed by amidase: TBSG_01092, TBSG_01621, TBSG_02732, TBSG_03240, TBSG_03449.
- 2-Phenylacetamide => Phenylacetic acid. 2-Phenylacetamide + H2O <=> Phenylacetic acid + Ammonia (R02540, EC 3.5.1.4). Catalysed by amidase: TBSG_01092, TBSG_01621, TBSG_02732, TBSG_03240, TBSG_03449.

This pathway is Styrene degradation - Mycobacterium tuberculosis KZN 4207.
KEGG pathway mtk00643
Class: Metabolism > Xenobiotics biodegradation and metabolism
